Generic genome-scale metabolic model of Homo sapiens (QuantitativeBiology/ai-hackathon-humangem): Riboflavin metabolism
Organism: Homo sapiens
7 reactions and 9 genes.

1. FAD nucleotidohydrolase (MAR06509), EC 3.6.1.9, 3.6.1.18
   FAD + H2O => AMP + FMN + 2 H+  (cytosol)
   Genes: ENPP3 or ENPP1
   Evidence: PMID 11579996, 11946484, 1315502, 5636362, 8881717, 9211338
   Rhea 13890, 13889; KEGG R00160; MetaNetX MNXR198816

2. riboflavin-5-phosphate phosphohydrolase (MAR06507), EC 3.1.3.2
   FMN + H2O => Pi + riboflavin  (cytosol)
   Genes: ACP3 or ACP4 or ACP7
   Evidence: PMID 12623014, 14630025
   Rhea 35588, 35587; KEGG R00548; MetaNetX MNXR198812

3. ATP:riboflavin 5'-phosphotransferase (MAR06506), EC 2.7.1.26
   ATP + riboflavin => ADP + FMN + H+  (cytosol)
   Genes: RFK
   Evidence: PMID 12623014, 14630025
   Rhea 14358, 14357; KEGG R00549; MetaNetX MNXR198808

4. ATP:FMN adenylyltransferase (MAR06508), EC 2.7.7.2
   ATP + FMN + H+ => FAD + PPi  (cytosol)
   Genes: FLAD1 or LENEP
   Evidence: PMID 16643857, 2157358, 6298797
   Rhea 17238, 17237; KEGG R00161; MetaNetX MNXR198814

5. FADH2:NAD+ oxidoreductase (MAR06510), EC 1.5.1.38
   FAD + H+ + NADH => FADH2 + NAD+  (cytosol)
   Evidence: PMID 10620517
   Rhea 30147; KEGG R09748; MetaNetX MNXR192650

6. FADH2:NADP+ oxidoreductase (MAR06511), EC 1.5.1.30
   FAD + H+ + NADPH => FADH2 + NADP+  (cytosol)
   Genes: BLVRB
   Evidence: PMID 10620517
   Rhea 30151; KEGG R09520; MetaNetX MNXR192652

7. MAR20117
   FAD + H2O => AMP + FMN + 2 H+  (peroxisome)
   Evidence: PMID 22185573
   KEGG R00160; MetaNetX MNXR198816

Genes: RFK, ACP3, ACP4, ACP7, FLAD1, LENEP, ENPP3, ENPP1, BLVRB